One subsystem of MegaModel for ASV00136;seqs=217325;samples=295 from 1 members (ModelSEED/MicrobiomeNotebooks), a genome-scale metabolic model of an organism or community that the file does not name: 3 reactions and 1 gene.
The model file names no subsystems; reactions are grouped by the subsystem or pathway that their identifiers have in BiGG, VMH, KEGG or MetaCyc, so a group may be only a fragment of its pathway.

- Isocitrate + NAD+ <=> 2-Oxoglutarate + CO2 + NADH in the cytosol. isocitrate dehydrogenase NAD (EC 1.1.1.41), no gene assigned. MetaNetX MNXR31728.
- Isocitrate + NADP+ <=> oxalatosuccinate(3-) + H+ + NADPH in the cytosol. Isocitrate:NADP+ Oxidoreductase (Decarboxylating) Ec:1.1.1.42, encoded by RBATCC27255_RS05150. KEGG R01899; MetaNetX MNXR105340.
- oxalatosuccinate(3-) + H+ => 2-Oxoglutarate + CO2 in the cytosol. Oxalosuccinate:NADP+ Oxidoreductase (Decarboxylating) Ec:1.1.1.42, encoded by RBATCC27255_RS05150. KEGG R00268; MetaNetX MNXR105305.

Subsystem: Citrate cycle (TCA cycle)